# Cardiolipin Biosynthesis CL(i-12:0/14:0/i-19:0/20:0) (SMP0231224)

Organism: Homo sapiens
Category: Metabolite Pathway / Metabolic

## Reactions among these elements
1. Dihydroxyacetone phosphate + NADH => Glycerol 3-phosphate + NAD; catalysed by Glycerol-3-phosphate dehydrogenase [NAD(+)], cytoplasmic (GPD1)
2. Isododecanoyl-CoA + Glycerol 3-phosphate => Coenzyme A + LysoPA(i-12:0/0:0); catalysed by Glycerol-3-phosphate acyltransferase (GPAM)

## Proteins
Glycerol-3-phosphate dehydrogenase [NAD(+)], cytoplasmic (GPD1, P21695); 1-Acyl-sn-glycerol-3-phosphate acyltransferase epsilon (AGPAT5, Q9NUQ2); Phosphatidate cytidylyltransferase 2 (CDS2, O95674); CDP-diacylglycerol--glycerol-3-phosphate 3-phosphatidyltransferase, mitochondrial (PGS1, Q32NB8); Phosphatidylglycerophosphatase and protein-tyrosine phosphatase 1 (PTPMT1, Q8WUK0); Cardiolipin synthase (CRLS1, Q9UJA2); Glycerol-3-phosphate acyltransferase

## Genes in the diagram
GPAM

## Metabolites
Coenzyme A; Cytidine monophosphate; Cytidine triphosphate; Dihydroxyacetone phosphate; Glycerol 3-phosphate; Hydrogen Ion; Isododecanoyl-CoA; LysoPA(i-12:0/0:0); NAD; NADH; PG(16:0/16:0); Phosphate; Pyrophosphate; Tetradecanoyl-CoA ; Water

## Description
Cardiolipin (CL) is an important component of the inner mitochondrial membrane where it constitutes about 20% of the total lipid composition. It is essential for the optimal function of numerous enzymes that are involved in mitochondrial energy metabolism (Wikipedia). Cardiolipin biosynthesis occurs mainly in the mitochondria, but there also exists an alternative synthesis route for CDP-diacylglycerol that takes place in the endoplasmic reticulum. This second route may supplement this pathway. All membrane-localized enzymes are coloured dark green in the image. First, dihydroxyacetone phosphate (or glycerone phosphate) from glycolysis is used by the cytosolic enzyme glycerol-3-phosphate dehydrogenase [NAD(+)] to synthesize sn-glycerol 3-phosphate. Second, the mitochondrial outer membrane enzyme glycerol-3-phosphate acyltransferase esterifies an acyl-group to the sn-1 position of sn-glycerol 3-phosphate to form 1-acyl-sn-glycerol 3-phosphate (lysophosphatidic acid or LPA). Third, the enzyme 1-acyl-sn-glycerol-3-phosphate acyltransferase converts LPA into phosphatidic acid (PA or 1,2-diacyl-sn-glycerol 3-phosphate) by esterifying an acyl-group to the sn-2 position of the glycerol backbone. PA is then transferred to the inner mitochondrial membrane to continue cardiolipin synthesis. Fourth, magnesium-dependent phosphatidate cytidylyltransferase catalyzes the conversion of PA into CDP-diacylglycerol. Fifth, CDP-diacylglycerol--glycerol-3-phosphate 3-phosphatidyltransferase synthesizes phosphatidylglycerophosphate (PGP). Sixth, phosphatidylglycerophosphatase and protein-tyrosine phosphatase dephosphorylates PGP to form phosphatidylglycerol (PG). Last, cardiolipin synthase catalyzes the synthesis of cardiolipin by transferring a phosphatidyl group from a second CDP-diacylglycerol to PG. It requires a divalent metal cation cofactor.

## References
PMID 16678169, PMID 21173190, PMID 22409430, PMID 18238778, PMID 24549054, PMID 7772607, PMID 14702039, PMID 17974005